Pathway: 2-Oxocarboxylic acid metabolism - Paenibacillus sp. CAA11
KEGG pathway pacl01210
Organism: Paenibacillus sp. CAA11 (Prokaryotes > Bacteria > Bacilli > Paenibacillus)
Genes are placed on KEGG's reference pathway by orthology. The organism may not use every step.
Only part of this genome's gene assignments is listed here.
Class: Pathway map

Valine/isoleucine biosynthesis, pyruvate => valine / 2-oxobutanoate => isoleucine (module M00019, complete in this genome)
1. Pyruvate => (S)-2-Acetolactate. (S)-2-Acetolactate + CO2 <=> 2 Pyruvate (R00226, EC 2.2.1.6). Catalysed by acetolactate synthase I/II/III large subunit: ilvB (DCC85_06600).
2. (S)-2-Acetolactate => 3-Hydroxy-3-methyl-2-oxobutanoic acid. Reaction R05071.
3. 3-Hydroxy-3-methyl-2-oxobutanoic acid => (R)-2,3-Dihydroxy-3-methylbutanoate. Reaction R04440.
4. (R)-2,3-Dihydroxy-3-methylbutanoate => 3-Methyl-2-oxobutanoic acid. (R)-2,3-Dihydroxy-3-methylbutanoate <=> 3-Methyl-2-oxobutanoic acid + H2O (R04441, EC 4.2.1.9). Catalysed by dihydroxy-acid dehydratase: ilvD (DCC85_16610).
5. 3-Methyl-2-oxobutanoic acid <=> L-Valine. L-Valine + 2-Oxoglutarate <=> 3-Methyl-2-oxobutanoic acid + L-Glutamate (R01214, EC 2.6.1.42). Catalysed by branched-chain amino acid aminotransferase: ilvE (DCC85_16940).
6. New starting compound: 2-Oxobutanoate => (S)-2-Aceto-2-hydroxybutanoate. Pyruvate + 2-Oxobutanoate <=> (S)-2-Aceto-2-hydroxybutanoate + CO2 (R08648, EC 2.2.1.6). Catalysed by acetolactate synthase I/II/III large subunit: ilvB.
7. (S)-2-Aceto-2-hydroxybutanoate => (R)-3-Hydroxy-3-methyl-2-oxopentanoate. Reaction R05069.
8. (R)-3-Hydroxy-3-methyl-2-oxopentanoate => (R)-2,3-Dihydroxy-3-methylpentanoate. Reaction R05068.
9. (R)-2,3-Dihydroxy-3-methylpentanoate => (S)-3-Methyl-2-oxopentanoic acid. (R)-2,3-Dihydroxy-3-methylpentanoate <=> (S)-3-Methyl-2-oxopentanoic acid + H2O (R05070, EC 4.2.1.9). Catalysed by dihydroxy-acid dehydratase: ilvD.
10. (S)-3-Methyl-2-oxopentanoic acid <=> L-Isoleucine. L-Isoleucine + 2-Oxoglutarate <=> (S)-3-Methyl-2-oxopentanoic acid + L-Glutamate (R02199, EC 2.6.1.42). Catalysed by branched-chain amino acid aminotransferase: ilvE.

Leucine biosynthesis, 2-oxoisovalerate => 2-oxoisocaproate (module M00432, complete in this genome)
1. 3-Methyl-2-oxobutanoic acid + Acetyl-CoA => alpha-Isopropylmalate. alpha-Isopropylmalate + CoA <=> Acetyl-CoA + 3-Methyl-2-oxobutanoic acid + H2O (R01213, EC 2.3.3.13). Catalysed by 2-isopropylmalate synthase: DCC85_10605.
2. alpha-Isopropylmalate => (2R,3S)-3-Isopropylmalate. alpha-Isopropylmalate <=> 2-Isopropylmaleate + H2O (R03968, EC 4.2.1.33). Catalysed by 3-isopropylmalate/(R)-2-methylmalate dehydratase large subunit: leuC (DCC85_12430); 3-isopropylmalate/(R)-2-methylmalate dehydratase small subunit: leuD (DCC85_12425). Then: (2R,3S)-3-Isopropylmalate <=> 2-Isopropylmaleate + H2O (R04001, EC 4.2.1.33). Catalysed by 3-isopropylmalate/(R)-2-methylmalate dehydratase large subunit: leuC; 3-isopropylmalate/(R)-2-methylmalate dehydratase small subunit: leuD.
3. (2R,3S)-3-Isopropylmalate => 4-Methyl-2-oxopentanoate. (2R,3S)-3-Isopropylmalate + NAD+ <=> (2S)-2-Isopropyl-3-oxosuccinate + NADH + H+ (R04426, EC 1.1.1.85). Catalysed by 3-isopropylmalate dehydrogenase: leuB (DCC85_06615). Then: 4-Methyl-2-oxopentanoate + CO2 <=> (2S)-2-Isopropyl-3-oxosuccinate (R01652). Non-enzymatic.

Citrate cycle, first carbon oxidation, oxaloacetate => 2-oxoglutarate (module M00010, complete in this genome)
1. Oxaloacetate + Acetyl-CoA => Citrate. Reaction R00351.
2. Citrate => Isocitrate. Citrate <=> cis-Aconitate + H2O (R01325, EC 4.2.1.3). Catalysed by aconitate hydratase A / 2-methylisocitrate dehydratase: acnA (DCC85_03375). Then: Isocitrate <=> cis-Aconitate + H2O (R01900, EC 4.2.1.3). Catalysed by aconitate hydratase A / 2-methylisocitrate dehydratase: acnA. Alternatively: Citrate <=> Isocitrate (R01324, EC 4.2.1.3). Catalysed by aconitate hydratase A / 2-methylisocitrate dehydratase: acnA.
3. Isocitrate => 2-Oxoglutarate. Reaction R01899 then R00268 or R00267 or R00709.

Isoleucine biosynthesis, pyruvate => 2-oxobutanoate (module M00535, partly present)
1. Pyruvate => (R)-2-Methylmalate. Reaction R07399.
2. (R)-2-Methylmalate => 2-Methylmaleate. (R)-2-Methylmalate <=> 2-Methylmaleate + H2O (R03896, EC 4.2.1.35). Catalysed by 3-isopropylmalate/(R)-2-methylmalate dehydratase large subunit: leuC; 3-isopropylmalate/(R)-2-methylmalate dehydratase small subunit: leuD.
3. 2-Methylmaleate => D-erythro-3-Methylmalate. 2-Methylmaleate + H2O <=> D-erythro-3-Methylmalate (R03898, EC 4.2.1.35). Catalysed by 3-isopropylmalate/(R)-2-methylmalate dehydratase large subunit: leuC; 3-isopropylmalate/(R)-2-methylmalate dehydratase small subunit: leuD.
4. D-erythro-3-Methylmalate => 2-Oxobutanoate. 2-Oxobutanoate + CO2 + NADH + H+ <=> D-erythro-3-Methylmalate + NAD+ (R00994, EC 1.1.1.85). Catalysed by 3-isopropylmalate dehydrogenase: leuB.

Further reactions
N-Acetyl-L-glutamate => N-Acetyl-L-glutamate 5-phosphate. ATP + N-Acetyl-L-glutamate <=> ADP + N-Acetyl-L-glutamate 5-phosphate (R02649, EC 2.7.2.8). Catalysed by acetylglutamate kinase: argB (DCC85_20000).
N-Acetyl-L-glutamate 5-semialdehyde => N-Acetylornithine. N-Acetylornithine + 2-Oxoglutarate <=> N-Acetyl-L-glutamate 5-semialdehyde + L-Glutamate (R02283, EC 2.6.1.11). Catalysed by acetylornithine/N-succinyldiaminopimelate aminotransferase: DCC85_19995.
2-Oxoglutarate => Succinyl-CoA. 2 Reduced ferredoxin + Succinyl-CoA + CO2 + 2 H+ <=> 2 Oxidized ferredoxin + 2-Oxoglutarate + CoA (R01197, EC 1.2.7.11, 1.2.7.3). Catalysed by 2-oxoglutarate/2-oxoacid ferredoxin oxidoreductase subunit alpha: DCC85_09150.
2-Oxoglutarate => Succinyl-CoA. 2-Oxoglutarate + CoA + NAD+ <=> Succinyl-CoA + CO2 + NADH + H+ (R08549, EC 1.2.1.105). Catalysed by dihydrolipoyl dehydrogenase: lpdA (DCC85_11850), lpdA (DCC85_13170).
2-Oxoadipate => Glutaryl-CoA. 2-Oxoadipate + CoA + NAD+ <=> Glutaryl-CoA + CO2 + NADH + H+ (R01933, EC 1.2.1.-). Catalysed by dihydrolipoyl dehydrogenase: lpdA.
Pyruvate => Acetyl-CoA. Pyruvate + CoA + NAD+ <=> Acetyl-CoA + CO2 + NADH + H+ (R00209, EC 1.2.1.104). Catalysed by pyruvate dehydrogenase E1 component subunit alpha: pdhA (DCC85_11865); dihydrolipoyl dehydrogenase: lpdA.
Pyruvate => Acetyl-CoA. 2 Reduced ferredoxin + Acetyl-CoA + CO2 + 2 H+ <=> 2 Oxidized ferredoxin + Pyruvate + CoA (R01196, EC 1.2.7.11). Catalysed by 2-oxoglutarate/2-oxoacid ferredoxin oxidoreductase subunit alpha: DCC85_09150.
3-Methyl-2-oxobutanoic acid => 2-Methylpropanoyl-CoA. 3-Methyl-2-oxobutanoic acid + CoA + NAD+ <=> 2-Methylpropanoyl-CoA + CO2 + NADH + H+ (R01210, EC 1.2.1.25). Catalysed by dihydrolipoyl dehydrogenase: lpdA; 2-oxoisovalerate dehydrogenase E2 component (dihydrolipoyl transacylase): DCC85_13155.
2-Oxobutanoate <=> (S)-2-Aminobutanoate. (S)-2-Aminobutanoate + 2-Oxoglutarate <=> 2-Oxobutanoate + L-Glutamate (R10991, EC 2.6.1.42). Catalysed by branched-chain amino acid aminotransferase: ilvE.
(S)-3-Methyl-2-oxopentanoic acid => (S)-2-Methylbutanoyl-CoA. (S)-3-Methyl-2-oxopentanoic acid + CoA + NAD+ <=> (S)-2-Methylbutanoyl-CoA + CO2 + NADH + H+ (R03171, EC 1.2.1.25). Catalysed by dihydrolipoyl dehydrogenase: lpdA; 2-oxoisovalerate dehydrogenase E2 component (dihydrolipoyl transacylase): DCC85_13155.
alpha-Isopropylmalate => (2R,3S)-3-Isopropylmalate. (2R,3S)-3-Isopropylmalate <=> alpha-Isopropylmalate (R10170, EC 4.2.1.33). Catalysed by 3-isopropylmalate/(R)-2-methylmalate dehydratase large subunit: leuC; 3-isopropylmalate/(R)-2-methylmalate dehydratase small subunit: leuD.
(2R,3S)-3-Isopropylmalate => 4-Methyl-2-oxopentanoate. (2R,3S)-3-Isopropylmalate + NAD+ <=> 4-Methyl-2-oxopentanoate + CO2 + NADH + H+ (R10052, EC 1.1.1.85). Catalysed by 3-isopropylmalate dehydrogenase: leuB.
4-Methyl-2-oxopentanoate <=> L-Leucine. L-Leucine + 2-Oxoglutarate <=> 4-Methyl-2-oxopentanoate + L-Glutamate (R01090, EC 2.6.1.42). Catalysed by branched-chain amino acid aminotransferase: ilvE.
4-Methyl-2-oxopentanoate => 3-Methylbutanoyl-CoA. 4-Methyl-2-oxopentanoate + CoA + NAD+ <=> 3-Methylbutanoyl-CoA + CO2 + NADH + H+ (R01651, EC 1.2.1.25). Catalysed by dihydrolipoyl dehydrogenase: lpdA; 2-oxoisovalerate dehydrogenase E2 component (dihydrolipoyl transacylase): DCC85_13155.
2-(2'-Methylthio)ethylmalic acid <=> 3-(2'-Methylthio)ethylmalic acid (R08620, EC 4.2.1.170). Catalysed by 3-isopropylmalate/(R)-2-methylmalate dehydratase large subunit: leuC.
Links 2-Oxo-5-methylthiopentanoic acid and Homomethionine. 2-Oxo-5-methylthiopentanoic acid + L-Amino acid <=> Homomethionine + 2-Oxo acid (R08622, EC 2.6.1.-). Catalysed by branched-chain amino acid aminotransferase: ilvE.
2-(3'-Methylthio)propylmalic acid <=> 3-(3'-Methylthio)propylmalic acid (R08624, EC 4.2.1.170). Catalysed by 3-isopropylmalate/(R)-2-methylmalate dehydratase large subunit: leuC.
Links 2-Oxo-6-methylthiohexanoic acid and Dihomomethionine. 2-Oxo-6-methylthiohexanoic acid + L-Amino acid <=> Dihomomethionine + 2-Oxo acid (R08626, EC 2.6.1.-). Catalysed by branched-chain amino acid aminotransferase: ilvE.
2-(4'-Methylthio)butylmalic acid <=> 3-(4'-Methylthio)butylmalic acid (R08628, EC 4.2.1.170). Catalysed by 3-isopropylmalate/(R)-2-methylmalate dehydratase large subunit: leuC.
2-(5'-Methylthio)pentylmalic acid <=> 3-(5'-Methylthio)pentylmalic acid (R08634, EC 4.2.1.170). Catalysed by 3-isopropylmalate/(R)-2-methylmalate dehydratase large subunit: leuC.
2-(6'-Methylthio)hexylmalic acid <=> 3-(6'-Methylthio)hexylmalic acid (R08641, EC 4.2.1.170). Catalysed by 3-isopropylmalate/(R)-2-methylmalate dehydratase large subunit: leuC.
2-(7'-Methylthio)heptylmalic acid <=> 3-(7'-Methylthio)heptylmalic acid (R08645, EC 4.2.1.170). Catalysed by 3-isopropylmalate/(R)-2-methylmalate dehydratase large subunit: leuC.

Modules complete in this genome
Valine/isoleucine biosynthesis, pyruvate => valine / 2-oxobutanoate => isoleucine (M00019)
Ornithine biosynthesis, glutamate => ornithine (M00028)
Citrate cycle, first carbon oxidation, oxaloacetate => 2-oxoglutarate (M00010)
Citrate cycle, second carbon oxidation, 2-oxoglutarate => oxaloacetate (M00011)
Leucine biosynthesis, 2-oxoisovalerate => 2-oxoisocaproate (M00432)
